AGORA2 Escherichia coli D9: Lipopolysaccharide biosynthesis
Organism: Escherichia coli D9
30 reactions and 22 genes.

1. 3-deoxy-D-manno-octulosonic-acid 8-phosphate synthease, reversible (KDOPSr), EC 2.5.1.55
   D-Arabinose 5-phosphate + H2O + Phosphoenolpyruvate <=> 3-Deoxy-D-manno-octulosonate 8-phosphate + phosphate  (cytosol)
   Genes: SSJG_RS15400

2. 3-deoxy-manno-octulosonate-8-phosphatase (KDOPP), EC 3.1.3.45
   H2O + 3-Deoxy-D-manno-octulosonate 8-phosphate => 3-Deoxy-D-manno-2-octulosonate + phosphate  (cytosol)
   Genes: SSJG_RS13715

3. 3-deoxy-manno-octulosonate cytidylyltransferase (KDOCT2), EC 2.7.7.38
   CTP + 3-Deoxy-D-manno-2-octulosonate => CMP-3-deoxy-D-manno-octulosonate + Diphosphate  (cytosol)
   Genes: SSJG_RS03720

4. 3-deoxy-D-manno-octulosonic acid transferase (CDOSKT), EC 2.4.99.13
   CMP-3-deoxy-D-manno-octulosonate + KDO-lipid IV(A) <=> CMP + H+ + KDO(2)-lipid IV(A)  (cytosol)

5. Endotoxin Synthesis (lauroyl transferase) (EDTXS1), EC 2.3.1.-
   Dodecanoyl-ACP (n-C12:0ACP) + KDO(2)-lipid IV(A) => acyl carrier protein + KDO(2)-lipid IV(A) with laurate  (cytosol)
   Genes: SSJG_RS14660 or SSJG_RS20635 or SSJG_RS18240

6. Endotoxin Synthesis (myristoyl transferase) (EDTXS2), EC 2.3.1.-
   KDO(2)-lipid IV(A) with laurate + Myristoyl-ACP (n-C14:0ACP) => acyl carrier protein + KDO(2)-lipid (A)  (cytosol)

7. heptosyltransferase I (LPS core synthesis) (HEPT1), EC 2.4.1.-
   ADP-L-glycero-D-manno-heptose + KDO(2)-lipid (A) => ADP + H+ + heptosyl-kdo2-lipidA  (cytosol)
   Genes: SSJG_RS01690

8. heptosyltransferase II (LPS core synthesis) (HEPT2), EC 2.4.1.-
   ADP-L-glycero-D-manno-heptose + heptosyl-kdo2-lipidA => ADP + H+ + heptosyl-heptosyl-kdo2-lipidA  (cytosol)
   Genes: SSJG_RS01685

9. LPS heptose kinase I (LPS core synthesis) (HEPK1), EC 2.7.1.166
   ATP + heptosyl-heptosyl-kdo2-lipidA => ADP + H+ + phospho-heptosyl-heptosyl-kdo2-lipidA  (cytosol)
   Genes: SSJG_RS01725

10. heptosyltransferase III (LPS core synthesis) (HEPT3), EC 2.4.1.-
   ADP-L-glycero-D-manno-heptose + phospho-heptosyl-heptosyl-kdo2-lipidA => ADP + H+ + heptosyl-phospho-heptosyl-heptosyl-kdo2-lipidA  (cytosol)
   Genes: SSJG_RS01735

11. LPS heptose kinase II (LPS core synthesis) (HEPK2), EC 2.7.1.167
   ATP + heptosyl-phospho-heptosyl-heptosyl-kdo2-lipidA => ADP + H+ + phospho-heptosyl-phospho-heptosyl-heptosyl-kdo2-lipidA  (cytosol)
   Genes: SSJG_RS01710

12. 3-deoxy-D-manno-octulosonic acid transferase III (LPS core biosynthesis) (MOAT3C), EC 2.4.99.12
   CMP-3-deoxy-D-manno-octulosonate + phospho-heptosyl-phospho-heptosyl-heptosyl-kdo2-lipidA => CMP + H+ + kdo-phospho-heptosyl-phospho-heptosyl-heptosyl-kdo2-lipidA  (cytosol)

13. rhamnosyltransferase I (LPS core biosynthesis) (RHAT1), EC 2.4.1.-
   dTDP-L-rhamnose + kdo-phospho-heptosyl-phospho-heptosyl-heptosyl-kdo2-lipidA => dTDP + H+ + inner core oligosaccharide lipid A (E coli)  (cytosol)

14. glucosyltransferase I (LPS core synthesis) (GLCTR1), EC 2.4.1.-
   inner core oligosaccharide lipid A (E coli) + UDPglucose => glucosyl-inner core oligosaccharide lipid A + H+ + UDP  (cytosol)
   Genes: SSJG_RS01730

15. galactosyltransferase I (LPS core synthesis) (GALT1), EC 2.4.1.-
   glucosyl-inner core oligosaccharide lipid A + UDPglucose => galactosyl-glucosyl-inner core oligosaccharide lipid A + H+ + UDP  (cytosol)

16. glucosyltransferase II (LPS core synthesis) (GLCTR2), EC 2.4.1.-
   galactosyl-glucosyl-inner core oligosaccharide lipid A + UDPglucose => glucosyl-galactosyl-glucosyl-inner core oligosaccharide lipid A + H+ + UDP  (cytosol)

17. glucosyltransferase III (LPS core synthesis) (GLCTR3), EC 2.4.1.-
   glucosyl-galactosyl-glucosyl-inner core oligosaccharide lipid A + UDPglucose => glucosyl-glucosyl-galactosyl-glucosyl-inner core oligosaccharide lipid A + H+ + UDP  (cytosol)
   Genes: SSJG_RS01705

18. heptosyltransferase IV (LPS core synthesis) (HEPT4), EC 2.4.1.56
   ADP-L-glycero-D-manno-heptose + glucosyl-glucosyl-galactosyl-glucosyl-inner core oligosaccharide lipid A => ADP + core oligosaccharide lipid A + H+  (cytosol)

19. 3-deoxy-D-manno-octulosonic acid transferase (MOAT), EC 2.4.99.12
   CMP-3-deoxy-D-manno-octulosonate + 2,3,23-Tetrakis(beta-hydroxymyristoyl)-D-glucosaminyl-1,6-beta-D-glucosamine 1,4-bisphosphate => CMP + H+ + KDO-lipid IV(A)  (cytosol)

20. sedoheptulose 7-phosphate isomerase (reversible) (S7PIr), EC 5.3.1.-
   Sedoheptulose 7-phosphate <=> D-Glycero-D-manno-heptose 7-phosphate  (cytosol)

21. D-glycero-D-manno-heptose 7-phosphate kinase (GMHEPK), EC 2.7.1.167, 2.7.7.70
   ATP + D-Glycero-D-manno-heptose 7-phosphate => ADP + D-Glycero-D-manno-heptose 1,7-bisphosphate + H+  (cytosol)

22. D-glycero-D-manno-heptose 1,7-bisphosphate phosphatase (GMHEPPA), EC 3.1.3.82, 3.1.3.83
   D-Glycero-D-manno-heptose 1,7-bisphosphate + H2O => D-Glycero-D-manno-heptose 1-phosphate + phosphate  (cytosol)
   Genes: SSJG_RS00430

23. D-glycero-D-manno-hepose 1-phosphate adenyltransferase (GMHEPAT), EC 2.7.1.167, 2.7.7.70
   ATP + D-Glycero-D-manno-heptose 1-phosphate + H+ => ADP-D-glycero-D-manno-heptose + Diphosphate  (cytosol)

24. ADP-D-glycero-D-manno-heptose epimerase (AGMHE), EC 5.1.3.20
   ADP-D-glycero-D-manno-heptose => ADP-L-glycero-D-manno-heptose  (cytosol)
   Genes: SSJG_RS01680

25. dTDP-4-dehydrorhamnose reductase, reversible (TDPDRRr), EC 1.1.1.133
   dTDP-4-dehydro-6-deoxy-L-mannose(2-) + H+ + NADPH <=> dTDP-L-rhamnose + NADP+  (cytosol)
   Genes: SSJG_RS19040

26. UDP-3-O-acetylglucosamine deacetylase (UHGADA), EC 3.5.1.108
   H2O + UDP-3-O-(3-hydroxytetradecanoyl)-N-acetylglucosamine => Acetate + UDP-3-O-(3-hydroxytetradecanoyl)-D-glucosamine  (cytosol)
   Genes: SSJG_RS08100

27. UDP-3-O-(3-hydroxymyristoyl)glucosamine acyltransferase (U23GAAT), EC 2.3.1.191
   (R)-3-Hydroxytetradecanoyl-[acyl-carrier protein] + UDP-3-O-(3-hydroxytetradecanoyl)-D-glucosamine => acyl carrier protein + H+ + UDP-2,3-bis(3-hydroxytetradecanoyl)glucosamine  (cytosol)
   Genes: SSJG_RS18210 or SSJG_RS00535

28. Lipid A disaccaride synthase (LPADSS), EC 2.4.1.182
   2,3-Bis(3-hydroxytetradecanoyl)-beta-D-glucosaminyl 1-phosphate + UDP-2,3-bis(3-hydroxytetradecanoyl)glucosamine => H+ + Lipid A Disaccharide + UDP  (cytosol)
   Genes: SSJG_RS00520

29. Tetraacyldisaccharide 4kinase (TDSK), EC 2.7.1.130
   ATP + Lipid A Disaccharide => ADP + H+ + 2,3,23-Tetrakis(beta-hydroxymyristoyl)-D-glucosaminyl-1,6-beta-D-glucosamine 1,4-bisphosphate  (cytosol)
   Genes: SSJG_RS03705

30. UDP-sugar hydrolase (USHD), EC 3.6.1.45
   H2O + UDP-2,3-bis(3-hydroxytetradecanoyl)glucosamine => 2 H+ + 2,3-Bis(3-hydroxytetradecanoyl)-beta-D-glucosaminyl 1-phosphate + UMP  (cytosol)
   Genes: SSJG_RS05985